Glycine, serine and threonine metabolism - Chlamydia trachomatis E/150
KEGG pathway ctk00260
Organism: Chlamydia trachomatis E/150 (Prokaryotes > Bacteria > Chlamydiota > Chlamydia)
The steps and any description are KEGG's general ones. This genome's genes are matched to them by orthology.
Class: Metabolism > Amino acid metabolism

[Reactions]
- L-Aspartate => 4-Phospho-L-aspartate. ATP + L-Aspartate <=> ADP + 4-Phospho-L-aspartate (R00480, EC 2.7.2.4). Catalysed by aspartate kinase: E150_01910.
- 4-Phospho-L-aspartate => L-Aspartate 4-semialdehyde. L-Aspartate 4-semialdehyde + Orthophosphate + NADP+ <=> 4-Phospho-L-aspartate + NADPH + H+ (R02291, EC 1.2.1.11). Catalysed by aspartate-semialdehyde dehydrogenase: E150_01915.
- Glycine <=> L-Serine. 5,10-Methylenetetrahydrofolate + Glycine + H2O <=> Tetrahydrofolate + L-Serine (R00945, EC 2.1.2.1). Catalysed by glycine hydroxymethyltransferase: E150_02265.
- Dihydrolipoylprotein => Lipoylprotein. Dihydrolipoylprotein + NAD+ <=> Lipoylprotein + NADH + H+ (R03815, EC 1.8.1.4). Catalysed by dihydrolipoyl dehydrogenase: E150_02940.
- L-Serine => Phosphatidylserine. CDP-diacylglycerol + L-Serine <=> CMP + Phosphatidylserine (R01800, EC 2.7.8.8). Catalysed by CDP-diacylglycerol---serine O-phosphatidyltransferase: E150_04430.
- L-Serine => L-Tryptophan. L-Serine + Indoleglycerol phosphate <=> L-Tryptophan + D-Glyceraldehyde 3-phosphate + H2O (R02722, EC 4.2.1.20). Catalysed by tryptophan synthase alpha chain: E150_00900; tryptophan synthase beta chain: E150_00895.
- 2-Phospho-D-glycerate <=> 3-Phospho-D-glycerate (R01518, EC 5.4.2.11). Catalysed by 2,3-bisphosphoglycerate-dependent phosphoglycerate mutase: E150_03845.

[Other genes on the map]
- E150_01465: glycine cleavage system protein H [K02437]
